Sphingolipid metabolism in an organism or community that the file does not name
Subsystem of workspaceFinalTests12thSep (franciscozorrilla/Chalmers-iGEM2018), a genome-scale metabolic model of an organism or community that the file does not name. It holds 85 reactions and 127 genes.

1. HMR_0738, EC 2.3.1.50
   palmitoyl-CoA + serine => 3-dehydrosphinganine + CO2 + CoA  (system)
   Genes: SPTLC1 or SPTLC2 or SPTLC3

2. HMR_0741, EC 1.1.1.102
   3-dehydrosphinganine + H+ + NADPH => NADP+ + sphinganine  (system)
   Genes: KDSR

3. HMR_0744, EC 2.7.1.91
   ATP + sphinganine => ADP + sphinganine-1-phosphate  (system)
   Genes: SPHK2 or DBP or SPHK1

4. HMR_0746, EC 3.1.3.-, 3.1.3.4
   H2O + sphinganine-1-phosphate => Pi + sphinganine  (system)
   Genes: PLPP1 or LPIN2 or LPIN1 or LPIN3 or PLPP2 or PLPP3 or SGPP1

5. Sphingosine N-Acyltransferase, EC 2.3.1.24
   acyl-CoA-LD-SM pool + sphinganine => CoA + dihydroceramide pool  (system)
   Genes: CERS4 or CERS5 or CERS2 or CERS3 or CERS6 or CERS1

6. HMR_0715, EC 1.14.-.-
   dihydroceramide pool + H+ + NADPH + O2 => H2O + NADP+ + phytoceramide pool  (system)
   Genes: DEGS2

7. HMR_0716, EC 3.5.1.23
   H2O + phytoceramide pool => fatty acid-LD-SM pool + phytosphingosine  (system)
   Genes: ENSG00000072444 or ACER3 or ASAH1 or ACER1 or ACER2 or ASAH2

8. Ceramidase, EC 3.5.1.23
   dihydroceramide pool + H2O <=> fatty acid-LD-SM pool + sphinganine  (system)
   Genes: ENSG00000072444 or ACER3 or ASAH1 or ACER1 or ACER2 or ASAH2

9. HMR_8218
   acyl-CoA-LD-TG2 pool + sphinganine => CoA + dihydroceramide pool  (system)

10. HMR_0754, EC 1.14.-.-
   dihydroceramide pool + H+ + NADPH + O2 => ceramide pool + 2 H2O + NADP+  (system)
   Genes: DEGS1 or DEGS2

11. HMR_0733, EC 2.3.1.24, 3.5.1.23
   ceramide pool + CoA => acyl-CoA-LD-SM pool + sphingosine  (system)
   Genes: ASAH1 or ACER1 or ACER2 or ASAH2 or CERS4 or CERS5 or CERS2 or CERS3 or CERS6 or CERS1

12. HMR_0773, EC 2.7.1.91
   ATP + sphingosine => ADP + sphingosine-1-phosphate  (system)
   Genes: SPHK2 or DBP or SPHK1

13. HMR_0775, EC 3.1.3.-, 3.1.3.4
   H2O + sphingosine-1-phosphate => Pi + sphingosine  (system)
   Genes: PLPP1 or LPIN2 or LPIN1 or LPIN3 or PLPP2 or PLPP3 or PLPP1 or SGPP1

14. HMR_0779, EC 4.1.2.27
   sphingosine-1-phosphate => ethanolamine-phosphate + hexadecenal  (system)
   Genes: SGPL1

15. HMR_0748, EC 4.1.2.27
   ethanolamine-phosphate + hexadecanal => sphinganine-1-phosphate  (system)
   Genes: SGPL1

16. HMR_8237, EC 4.1.2.27
   sphinganine-1-phosphate => ethanolamine-phosphate + hexadecanal  (system)
   Genes: SGPL1

17. HMR_0781, EC 1.3.1.27
   H+ + hexadecenal + NADPH => hexadecanal + NADP+  (system)

18. HMR_8238, EC 4.1.2.27
   H2O + sphingosine-1-phosphate => ethanolamine-phosphate + palmitate  (system)
   Genes: SGPL1

19. HMR_0735, EC 2.7.8.27
   ceramide pool + PC-LD pool => 1,2-diacylglycerol-LD-TAG pool + SM pool  (system)
   Genes: SGMS2 or SGMS1

20. Ceramide Cholinephosphotransferase, EC 2.7.8.3
   CDP-choline + ceramide pool + H+ <=> CMP + SM pool  (system)

21. Sphingomyelin Phosphodiesterase, EC 3.1.4.12
   H2O + SM pool => ceramide pool + phosphocholine  (system)
   Genes: SMPD3 or SMPD2 or SMPD4 or SMPD1 or ENPP7 or SMPD3

22. HMR_0760, EC 2.7.1.138
   ATP + ceramide pool => ADP + ceramide-1P pool  (system)
   Genes: CERK

23. Phosphatidate Phosphatase, EC 3.1.3.4
   ceramide-1P pool + H2O => ceramide pool + Pi  (system)
   Genes: PLPP1 or LPIN2 or PLPPR2 or PLPPR4 or PLPPR3 or LPIN3 or LPIN1 or PLPP2 or PLPP5 or PLPP3 or PLPP4

24. Ceramide Glucosyltransferase, EC 2.4.1.80
   ceramide pool + UDP-glucose => glucosylceramide pool + UDP  (system)
   Genes: UGCG

25. HMR_0762, EC 3.2.1.45
   glucosylceramide pool + H2O => ceramide pool + glucose  (system)
   Genes: GBA or SAPCD1 or GBA2 or GBA or GBA3

26. HMR_8211
   ceramide pool + H2O => fatty acid-LD-TG1 pool + sphingosine  (system)
   Genes: ASAH1

27. HMR 0765, EC 2.4.1.-
   glucosylceramide pool + UDP-galactose => LacCer pool + UDP  (system)
   Genes: GLT8D1 or B4GALT7 or PIGV or PIGB or POMGNT1 or B4GALT1 or UGGT2 or GALNTL5 or GALNT7 or B4GALT2 or A4GNT or B4GALT6 or PIGZ or GLT8D2 or B4GALT4 or GCNT7 or STT3A or UGGT1 or B4GALNT3 or PIGM or OGT or GBGT1 or B3GNT7 or B4GALT5 or B4GALT3 or B3GALT2 or B3GALNT2 or POGLUT1 or STT3B or B4GALNT2 or MGAT5B or B3GNT2 or B3GALT1 or FUT9 or FUT10 or B3GNTL1 or B3GNT4 or B3GNT5 or B3GNT8 or B3GNT3 or FUT7 or B4GALNT4 or B3GALT5 or B3GLCT or ALG1L or FUT4 or FUT11 or B3GNT6 or GLT6D1 or MGAT4D or ENSG00000205318 or B3GNT9 or ALG1L2 or LOC100288842 or B3GNT3

28. HMR_8148, EC 2.4.1.228
   LacCer pool + UDP-galactose => globotriaosylceramide + UDP  (system)
   Genes: A4GALT

29. HMR_8149, EC 2.4.1.79
   globotriaosylceramide + UDP-N-acetyl-D-galactosamine => globoside + UDP  (system)
   Genes: B3GALNT1

30. HMR_8150, EC 2.4.1.-
   globoside + UDP-galactose => galactosylgloboside + H+ + UDP  (system)
   Genes: B3GALT5

31. HMR_8151, EC 2.4.1.-
   galactosylgloboside + UDP-N-acetylglucosamine => glcnac-gal-globoside + H+ + UDP  (system)
   Genes: B3GNT3

32. HMR_8152, EC 2.4.1.-
   glcnac-gal-globoside + UDP-galactose => gal-glcnac-gal-globoside + UDP  (system)
   Genes: B3GNT3

33. HMR_8155, EC 2.4.99.4
   CMP-N-acetylneuraminate + galactosylgloboside => CMP + sialyl-galactosylgloboside  (system)
   Genes: ST3GAL1 or ST3GAL4 or ST3GAL2

34. HMR_8156, EC 2.4.99.-
   CMP-N-acetylneuraminate + sialyl-galactosylgloboside => CMP + sialyl(1,3)-sialyl(2,6)-galactosylgloboside  (system)
   Genes: ST6GALNAC2

35. HMR_8159, EC 2.4.99.-
   CMP-N-acetylneuraminate + sialyl-galactosylgloboside => CMP + sialyl(2,3)-sialyl(2,6)-galactosylgloboside  (system)
   Genes: ST6GALNAC2

36. HMR_8162, EC 2.4.99.8
   CMP-N-acetylneuraminate + sialyl-galactosylgloboside => CMP + disialylgalactosylgloboside  (system)
   Genes: ST8SIA1

37. HMR_8221, EC 2.4.1.69
   galactosylgloboside + GDP-L-fucose => fucosyl-galactosylgloboside + GDP  (system)
   Genes: FUT1 or FUT2

38. HMR_8194, EC 2.4.1.-
   globoside + N-acetylgalactosamine => beta-GalNAc-globoside + H2O  (system)
   Genes: B3GNT3

39. HMR_8197
   beta-GalNAc-globoside + UDP => globoside + UDP-N-acetyl-D-galactosamine  (system)

40. HMR_8198, EC 2.4.1.88
   globoside + UDP-N-acetyl-D-galactosamine => alpha-GalNAc-globoside + UDP  (system)
   Genes: GBGT1

41. HMR_8201, EC 3.2.1.49
   alpha-GalNAc-globoside + UDP => globoside + UDP-N-acetyl-D-galactosamine  (system)
   Genes: NAGA

42. HMR_8165, EC 2.4.1.92
   LacCer pool + UDP-N-acetyl-D-galactosamine => GA2 + UDP  (system)
   Genes: B4GALNT1

43. HMR_8166, EC 2.4.1.62
   GA2 + UDP-galactose => GA1 + UDP  (system)
   Genes: B3GALT4 or B3GALT4

44. HMR_8167, EC 2.4.99.4
   CMP-N-acetylneuraminate + GA1 => CMP + GM1b  (system)
   Genes: ST3GAL1 or ST3GAL4 or ST3GAL2

45. HMR_8168, EC 2.4.99.-, 2.4.99.7
   CMP-N-acetylneuraminate + GM1b => CMP + GD1alpha  (system)
   Genes: ST6GALNAC5 or ST6GALNAC4 or ST6GALNAC6 or ST6GALNAC3

46. HMR_8169, EC 2.4.99.-
   CMP-N-acetylneuraminate + GD1alpha => CMP + GT1aalpha  (system)
   Genes: ST6GALNAC2

47. HMR_8170, EC 2.4.99.-
   CMP-N-acetylneuraminate + GT1aalpha => CMP + GQ1balpha  (system)
   Genes: ST6GALNAC2

48. HMR_8171, EC 2.4.99.-
   CMP-N-acetylneuraminate + GM1b => CMP + GD1c  (system)
   Genes: ST8SIA5

49. HMR_8172, EC 2.4.99.-
   CMP-N-acetylneuraminate + GA2 => CMP + GM2alpha  (system)
   Genes: ST6GALNAC2

50. HMR_8173, EC 2.4.1.-
   GM2alpha + UDP-galactose => GM1alpha + UDP  (system)
   Genes: B3GNT3

51. HMR_8174, EC 2.4.99.-
   CMP-N-acetylneuraminate + GM1alpha => CMP + GD1beta  (system)
   Genes: ST6GALNAC2

52. HMR_8190, EC 2.4.1.92
   GM3 + UDP-N-acetyl-D-galactosamine => GM2 + UDP  (system)
   Genes: B4GALNT1

53. HMR_8185, EC 2.4.1.62
   GM2 + UDP-galactose => GM1 + UDP  (system)
   Genes: B3GALT4 or B3GALT4

54. HMR_8188, EC 2.4.99.4
   CMP-N-acetylneuraminate + GM1 => CMP + GD1a  (system)
   Genes: ST3GAL1 or ST3GAL4 or ST3GAL2

55. HMR_8175, EC 2.4.99.-
   CMP-N-acetylneuraminate + GD1a => CMP + GT1aalpha  (system)
   Genes: ST6GALNAC6

56. HMR_8182, EC 2.4.99.-
   CMP-N-acetylneuraminate + GD1a => CMP + GT1a  (system)
   Genes: ST8SIA5

57. HMR_8191, EC 2.4.1.92
   GD3 + UDP-N-acetyl-D-galactosamine => GD2 + UDP  (system)
   Genes: B4GALNT1

58. HMR_8186, EC 2.4.1.62
   GD2 + UDP-galactose => GD1b + UDP  (system)
   Genes: B3GALT4 or B3GALT4

59. HMR_8189, EC 2.4.99.4
   CMP-N-acetylneuraminate + GD1b => CMP + GT1b  (system)
   Genes: ST3GAL1 or ST3GAL4 or ST3GAL2

60. HMR_8178, EC 2.4.99.-
   CMP-N-acetylneuraminate + GT1b => CMP + GQ1balpha  (system)
   Genes: ST6GALNAC6

61. HMR_8181, EC 2.4.99.-
   CMP-N-acetylneuraminate + GT1b => CMP + GQ1b  (system)
   Genes: ST8SIA5

62. HMR_8192, EC 2.4.1.92
   GT3 + UDP-N-acetyl-D-galactosamine => GT2 + UDP  (system)
   Genes: B4GALNT1

63. HMR_8187, EC 2.4.1.62
   GT2 + UDP-galactose => GT1c + UDP  (system)
   Genes: B3GALT4 or B3GALT4

64. HMR_8176, EC 2.4.99.-
   CMP-N-acetylneuraminate + GT1c => CMP + GQ1c  (system)
   Genes: ST6GALNAC2

65. HMR_8177, EC 2.4.99.-
   CMP-N-acetylneuraminate + GQ1c => CMP + GP1c  (system)
   Genes: ST6GALNAC2

66. HMR_8183, EC 2.4.99.-
   CMP-N-acetylneuraminate + GQ1c => CMP + GP1calpha  (system)
   Genes: ST8SIA5

67. HMR_8249, EC 2.4.1.-
   globotriaosylceramide + UDP-galactose => galthcrm heparan sulfate + UDP  (system)
   Genes: B3GNT3

68. HMR_8250, EC 2.4.1.-
   galthcrm heparan sulfate + UDP-galactose => galgalthcrm heparan sulfate + UDP  (system)
   Genes: B3GNT3

69. HMR_8251, EC 2.4.1.-
   galgalthcrm heparan sulfate + UDP-galactose => galgalgalthcrm heparan sulfate + UDP  (system)
   Genes: B3GNT3

70. HMR_8184, EC 2.4.99.9
   CMP-N-acetylneuraminate + LacCer pool => CMP + GM3  (system)
   Genes: ST3GAL5

71. HMR_8179, EC 2.4.99.8
   CMP-N-acetylneuraminate + GM3 => CMP + GD3  (system)
   Genes: ST8SIA1

72. HMR_8180, EC 2.4.99.-, 2.4.99.8
   CMP-N-acetylneuraminate + GD3 => CMP + GT3  (system)
   Genes: ST8SIA5 or ST8SIA1 or ST8SIA5

73. HMR_8227
   acetyl-CoA + GT3 => 9-O-acetylated-GT3 + CoA  (system)
   Genes: SLC33A1

74. HMR_8224
   acetyl-CoA + GD3 => 9-O-acetylated-GD3 + CoA  (system)
   Genes: SLC33A1

75. HMR_0786, EC 3.2.1.23
   H2O + LacCer pool => galactose + glucosylceramide pool  (system)
   Genes: GLB1

76. HMR_0766, EC 3.2.1.23
   galactose + glucosylceramide pool => H2O + LacCer pool  (system)
   Genes: LCT or GLB1L or GLB1

77. HMR_8245
   H2O + SM pool => fatty acid-LD-TG1 pool + sphingosylphosphorylcholine  (system)

78. HMR_8246, EC 3.1.4.12
   H2O + sphingosylphosphorylcholine => phosphocholine + sphingosine  (system)
   Genes: SMPD3 or SMPD2 or SMPD4 or SMPD1 or ENPP7

79. HMR_8219
   dihydroceramide pool + NADP+ => ceramide pool + H+ + NADPH  (system)
   Genes: DEGS1

80. HMR_8220
   dihydroceramide pool + FAD => ceramide pool + FADH2  (system)
   Genes: DEGS1

81. HMR_8212, EC 2.8.2.11
   digalactosylceramide + PAPS => digalactosylceramidesulfate + PAP  (system)
   Genes: GAL3ST1

82. HMR_8217, EC 3.2.1.22
   digalactosylceramide + H2O => D-galactosyl-N-acylsphingosine + galactose  (system)
   Genes: GLA

83. HMR_8206, EC 2.8.2.11
   D-galactosyl-N-acylsphingosine + PAPS => PAP + sulfatide galactocerebroside  (system)
   Genes: GAL3ST1

84. HMR_8209
   H2O + sulfatide galactocerebroside => D-galactosyl-N-acylsphingosine + sulfate  (system)
   Genes: ARSA

85. HMR_8210, EC 3.2.1.46
   D-galactosyl-N-acylsphingosine + H2O => ceramide pool + galactose  (system)
   Genes: GALC